Inositol phosphate metabolism in an organism or community that the file does not name
Subsystem of BC07LN_62 (blhansen/GEM_method_review), a genome-scale metabolic model of an organism or community that the file does not name. It holds 3 reactions and 18 genes.
The model file names no subsystems; reactions are grouped by the subsystem or pathway that their identifiers have in BiGG, VMH, KEGG or MetaCyc, so a group may be only a fragment of its pathway.

1. inositol-1,3,4,5,6-pentakisphosphate 2-kinase (MI13456PK)
   ATP(4-) + myo-inositol 1,3,4,5,6-pentakisphosphate(10-) → ADP(3-) + H+ + myo-inositol hexakisphosphate(12-)  (cytoplasm)

2. phosphatidylinositol phospholipase C (PIPLC)
   H2O + 1-phosphatidyl-1D-myo-inositol(1-) → diglyceride + H+ + 1D-myo-inositol 1-phosphate(2-)  (cytoplasm)
   Genes: HGNC:15917 or HGNC:17175 or HGNC:19218 or HGNC:26462 or HGNC:29037 or HGNC:29185 or HGNC:9055 or HGNC:9056 or HGNC:9059 or HGNC:9060 or HGNC:9061 or HGNC:9062 or HGNC:9063 or HGNC:9065 or HGNC:9066

3. diphosphoinositol-1,3,4,6-tetrakisphosphate diphosphohydrolase, nucleus (PMI1346PHn)
   H2O + myo-inositol hexakisphosphate(12-) → myo-inositol 1,3,4,5,6-pentakisphosphate(10-) + phosphate  (nucleus)
   Genes: HGNC:17269 or HGNC:17313 or HGNC:18360

Genes: HGNC:15917, HGNC:17175, HGNC:19218, HGNC:26462, HGNC:29037, HGNC:29185, HGNC:9055, HGNC:9056, HGNC:9059, HGNC:9060, HGNC:9061, HGNC:9062, HGNC:9063, HGNC:9065, HGNC:9066, HGNC:17269, HGNC:17313, HGNC:18360